Histidine metabolism in Saccharomyces cerevisiae S288C
Subsystem of imm904_new (hongzhonglu/Unified_Yeast_GEMs_Database), a genome-scale metabolic model of Saccharomyces cerevisiae S288C. It holds 11 reactions and 13 genes.
The model file names no subsystems; reactions are grouped by the subsystem or pathway that their identifiers have in BiGG, VMH, KEGG or MetaCyc, so a group may be only a fragment of its pathway.

1. Allantoate amidinohydrolase reversible, EC 3.5.3.4
   Allantoate + H2O <=> Ureidoglycolate + Urea  (cytosol)
   Genes: DAL2

2. Imidazole glycerol 3 phosphate synthase, EC 2.4.2.-, 4.1.3.-, 4.3.2.
   L Glutamine + 5 5 phospho 1 deoxyribulos 1 ylamino methylideneamino 1 5 phosphoribosyl imidazole 4 carboxamide => 5 Amino 1 5 Phospho D ribosyl imidazole 4 carboxamide + D erythro 1 Imidazol 4 yl glycerol 3 phosphate + L Glutamate + H  (cytosol)
   Genes: HIS7

3. imidazoleglycerol phosphate dehydratase, EC 4.2.1.19
   D erythro 1 Imidazol 4 yl glycerol 3 phosphate => H2O + 3 Imidazol 4 yl 2 oxopropyl phosphate  (cytosol)
   Genes: HIS3

4. histidinol phosphate transaminase, EC 2.6.1.9
   L Glutamate + 3 Imidazol 4 yl 2 oxopropyl phosphate => 2 Oxoglutarate + L Histidinol phosphate  (cytosol)
   Genes: HIS5

5. histidinol phosphatase, EC 3.1.3.15
   H2O + L Histidinol phosphate => L Histidinol + Phosphate  (cytosol)
   Genes: HIS2

6. histidinol dehydrogenase, EC 1.1.1.23
   H2O + L Histidinol + 2 NAD+ => 3 H + L Histidine + 2 Nicotinamide adenine dinucleotide reduced  (cytosol)
   Genes: HIS4

7. hnRNP arginine N methyltransferase, EC 2.1.1.-
   S Adenosyl L methionine + L Histidine => N pai Methyl L histidine + S Adenosyl L homocysteine + H  (cytosol)
   Genes: HMT1

8. phosphoribosylpyrophosphate synthetase, EC 2.7.6.1
   ATP + alpha D Ribose 5 phosphate <=> AMP + H + 5 Phospho alpha D ribose 1 diphosphate  (cytosol)
   Genes: PRS2 or PRS5 or PRS4 or PRS3 or PRS1

9. ATP phosphoribosyltransferase, EC 2.4.2.17
   ATP + 5 Phospho alpha D ribose 1 diphosphate => Diphosphate + 1 5 Phosphoribosyl ATP  (cytosol)
   Genes: HIS1

10. phosphoribosyl ATP pyrophosphatase, EC 3.6.1.31
   H2O + 1 5 Phosphoribosyl ATP => H + Diphosphate + 1 5 Phosphoribosyl AMP  (cytosol)
   Genes: HIS4

11. phosphoribosyl AMP cyclohydrolase, EC 3.5.4.19
   H2O + 1 5 Phosphoribosyl AMP => 1 5 Phosphoribosyl 5 5 phosphoribosylamino methylideneaminoimidazole 4 carboxamide  (cytosol)
   Genes: HIS4